MUC-GLYCAN DEG in an organism or community that the file does not name
Subsystem of GCA_051201525.1 (dienerlab/2026_strain_course), a genome-scale metabolic model of an organism or community that the file does not name. It holds 14 reactions and 5 genes.

- H2O + Lactose-6-phosphate -> Phosphate + LACT in the cytosol. glycosyl hydrolase family 35 protein (EC 3.2.1.23), encoded by CP170812_1_1340 or CP170812_1_246 or CP170812_1_2683 or CP170812_1_568 or CP170812_1_785.
- H2O + LACT -> D-Glucose + Galactose in the cytosol. Lactose galactohydrolase (EC 3.2.1.108), encoded by CP170812_1_1340 or CP170812_1_246 or CP170812_1_2683 or CP170812_1_568 or CP170812_1_785. KEGG R01100, R06114; MetaNetX MNXR101000.
- H2O + LACT -> Galactose + ALPHA-D-GLUCOSE in the cytosol. Lactose galactohydrolase (EC 3.2.1.108), encoded by CP170812_1_1340 or CP170812_1_246 or CP170812_1_2683 or CP170812_1_568 or CP170812_1_785.
- H2O + LacCer -> beta D-Galactose + Glucocerebroside in the cytosol. beta-D-Galactosyl-1,4-beta-D-glucosylceramide galactohydrolase (EC 3.2.1.23), encoded by CP170812_1_1340 or CP170812_1_246 or CP170812_1_2683 or CP170812_1_568 or CP170812_1_785.
- H2O + 3-Ketolactose -> beta-D-Glucose + 3-Keto-beta-D-galactose in the cytosol. 3-Ketolactose galactohydrolase (EC 3.2.1.23), encoded by CP170812_1_1340 or CP170812_1_246 or CP170812_1_2683 or CP170812_1_568 or CP170812_1_785. KEGG R04783, R06144; MetaNetX MNXR109113.
- H2O + GA1 -> Galactose + GA2 in the cytosol. Gal-beta1->3GalNAc-beta1->4Gal-beta1->4Glc-beta1->1'Cer galactohydrolase (EC 3.2.1.23), encoded by CP170812_1_1340 or CP170812_1_246 or CP170812_1_2683 or CP170812_1_568 or CP170812_1_785. KEGG R05112, R05994; MetaNetX MNXR109324.
- H2O + GM1 <-> Galactose + GM2 in the cytosol. glycosyl hydrolase family 35 protein (EC 3.2.1.23), encoded by CP170812_1_1340 or CP170812_1_246 or CP170812_1_2683 or CP170812_1_568 or CP170812_1_785.
- H2O + LacCer -> Galactose + Glucocerebroside in the cytosol. beta-D-Galactosyl-1,4-beta-D-glucosylceramide galactohydrolase (EC 3.2.1.23), encoded by CP170812_1_1340 or CP170812_1_246 or CP170812_1_2683 or CP170812_1_568 or CP170812_1_785. KEGG R03355, R06099; MetaNetX MNXR108115.
- H2O + GM1 -> Galactose + GM2 in the cytosol. D-Galactosyl-N-acetyl-D-galactosaminyl-(N-acetylneuraminyl)-D- galactosyl-D-glucosylceramide galactohydrolase (EC 3.2.1.23), encoded by CP170812_1_1340 or CP170812_1_246 or CP170812_1_2683 or CP170812_1_568 or CP170812_1_785. KEGG R04633, R06010; MetaNetX MNXR109012.
- H2O + LacCer -> Glucocerebroside + alpha-D-Galactose in the cytosol. R06099 (EC 3.2.1.23), encoded by CP170812_1_1340 or CP170812_1_246 or CP170812_1_2683 or CP170812_1_568 or CP170812_1_785.
- H2O + GM1 -> beta D-Galactose + GM2 in the cytosol. D-Galactosyl-N-acetyl-D-galactosaminyl-(N-acetylneuraminyl)-D- galactosyl-D-glucosylceramide galactohydrolase (EC 3.2.1.23), encoded by CP170812_1_1340 or CP170812_1_246 or CP170812_1_2683 or CP170812_1_568 or CP170812_1_785.
- H2O + GM1 -> GM2 + alpha-D-Galactose in the cytosol. D-Galactosyl-N-acetyl-D-galactosaminyl-(N-acetylneuraminyl)-D- galactosyl-D-glucosylceramide galactohydrolase (EC 3.2.1.23), encoded by CP170812_1_1340 or CP170812_1_246 or CP170812_1_2683 or CP170812_1_568 or CP170812_1_785.
- H2O + GA1 -> beta D-Galactose + GA2 in the cytosol. Gal-beta1->3GalNAc-beta1->4Gal-beta1->4Glc-beta1->1'Cer galactohydrolase (EC 3.2.1.23), encoded by CP170812_1_1340 or CP170812_1_246 or CP170812_1_2683 or CP170812_1_568 or CP170812_1_785.
- H2O + GA1 -> GA2 + alpha-D-Galactose in the cytosol. Gal-beta1->3GalNAc-beta1->4Gal-beta1->4Glc-beta1->1'Cer galactohydrolase (EC 3.2.1.23), encoded by CP170812_1_1340 or CP170812_1_246 or CP170812_1_2683 or CP170812_1_568 or CP170812_1_785.